A KEGG organism pathway
Organism: Escherichia coli W (Prokaryotes > Bacteria > Enterobacteria > Escherichia) (part 9 of 10)
Genes are placed on KEGG's reference pathway by orthology. The organism may not use every step.

Further reactions
Tyramine <=> 4-Hydroxyphenylacetaldehyde. Tyramine + H2O + Oxygen <=> 4-Hydroxyphenylacetaldehyde + Ammonia + Hydrogen peroxide (R02382, EC 1.4.3.21). Catalysed by primary-amine oxidase: tynA.
1,3-Diaminopropane <=> 3-Aminopropanal. 1,3-Diaminopropane + Oxygen + H2O <=> 3-Aminopropanal + Ammonia + Hydrogen peroxide (R03139, EC 1.4.3.21). Catalysed by primary-amine oxidase: tynA.
(S)-4-Hydroxymandelonitrile <=> Dhurrin. Dhurrin + H2O <=> (S)-4-Hydroxymandelonitrile + beta-D-Glucose (R10035, EC 3.2.1.21). Catalysed by beta-glucosidase: bglX.
Reduced FMN <=> FMN. Reduced FMN + NADP+ <=> FMN + NADPH + H+ (R05706, EC 1.5.1.38). Catalysed by FMN reductase: ssuE.
Reduced FMN <=> Prenylated FMNH2. Dimethylallyl phosphate + Reduced FMN <=> Prenylated FMNH2 + Orthophosphate (R11225, EC 2.5.1.129). Catalysed by flavin prenyltransferase: ubiX, ECW_m2945.
2-Hydroxyhepta-2,4-dienedioate <=> 2,4-Dihydroxyhept-2-enedioate. 2-Hydroxyhepta-2,4-dienedioate + H2O <=> 2,4-Dihydroxyhept-2-enedioate (R06897, EC 4.2.1.-). Catalysed by 2-oxo-hept-3-ene-1,7-dioate hydratase: hpaH (ECW_m4709).
2-Oxohept-3-enedioate <=> 2,4-Dihydroxyhept-2-enedioate. 2-Oxohept-3-enedioate + H2O <=> 2,4-Dihydroxyhept-2-enedioate (R04132, EC 4.2.1.-). Catalysed by 2-oxo-hept-3-ene-1,7-dioate hydratase: hpaH.
L-Ribulose 5-phosphate <=> L-Ribulose. ATP + L-Ribulose <=> ADP + L-Ribulose 5-phosphate (R02439, EC 2.7.1.16). Catalysed by L-ribulokinase: araB.
S-(Hydroxymethyl)glutathione <=> S-Formylglutathione. S-(Hydroxymethyl)glutathione + NAD+ <=> S-Formylglutathione + NADH + H+ (R06983, EC 1.1.1.284). Catalysed by S-(hydroxymethyl)glutathione dehydrogenase / alcohol dehydrogenase: frmA.
S-Formylglutathione <=> Formate. S-Formylglutathione + H2O <=> Formate + Glutathione (R00527, EC 3.1.2.12). Catalysed by S-formylglutathione hydrolase: frmB (ECW_m0433), yeiG (ECW_m2355).
Trimethylamine <=> Trimethylamine N-oxide. Trimethylamine + 2 Ferricytochrome c + H2O <=> Trimethylamine N-oxide + 2 Ferrocytochrome c + 2 H+ (R02560, EC 1.7.2.3). Catalysed by trimethylamine-N-oxide reductase (cytochrome c): torA (ECW_m1107); trimethylamine-N-oxide reductase (cytochrome c): torZ (ECW_m2048).
Molybdoenzyme molybdenum cofactor <=> Guanylyl molybdenum cofactor. Molybdoenzyme molybdenum cofactor + GTP <=> Guanylyl molybdenum cofactor + Diphosphate (R11581, EC 2.7.7.77). Catalysed by molybdenum cofactor guanylyltransferase: mobA (ECW_m4157).
Molybdoenzyme molybdenum cofactor <=> Cytidylyl molybdenum cofactor. Molybdoenzyme molybdenum cofactor + CTP <=> Cytidylyl molybdenum cofactor + Diphosphate (R11582, EC 2.7.7.76). Catalysed by molybdenum cofactor cytidylyltransferase: ygfJ (ECW_m3130).
Ureidoacrylate <=> Aminoacrylate. Ureidoacrylate + H2O <=> Aminoacrylate + Carbamate (R09980, EC 3.5.1.110). Catalysed by ureidoacrylate peracid hydrolase: rutB.
Dopamine <=> 3,4-Dihydroxyphenylacetaldehyde. Dopamine + H2O + Oxygen <=> 3,4-Dihydroxyphenylacetaldehyde + Ammonia + Hydrogen peroxide (R04300, EC 1.4.3.21). Catalysed by primary-amine oxidase: tynA.
5-Oxoproline <=> L-Glutamate. ATP + 5-Oxoproline + 2 H2O <=> ADP + Orthophosphate + L-Glutamate (R00251, EC 3.5.2.9). Catalysed by 5-oxoprolinase (ATP-hydrolysing) subunit A: ybgL (ECW_m0767); 5-oxoprolinase (ATP-hydrolysing) subunit B: ybgJ (ECW_m0765); 5-oxoprolinase (ATP-hydrolysing) subunit C: ybgK (ECW_m0766).
Propanoate <=> Propanoyl-CoA. ATP + Propanoate + CoA <=> AMP + Diphosphate + Propanoyl-CoA (R00925, EC 6.2.1.1, 6.2.1.17). Catalysed by acetyl-CoA synthetase: acs; propionyl-CoA synthetase: prpE (ECW_m0413).
Propanoate <=> Propanoyl phosphate. ATP + Propanoate <=> ADP + Propanoyl phosphate (R01353, EC 2.7.2.1, 2.7.2.15). Catalysed by acetate kinase: ackA; propionate kinase: tdcD (ECW_m3384).
D-Galactosamine 6-phosphate <=> D-Tagatose 6-phosphate. D-Galactosamine 6-phosphate + H2O <=> D-Tagatose 6-phosphate + Ammonia (R08365, EC 3.5.99.-). Catalysed by D-galactosamine 6-phosphate deaminase/isomerase: agaS (ECW_m3406).
D-Tagatose 6-phosphate <=> D-Tagatose 1,6-bisphosphate. D-Tagatose 6-phosphate + ATP <=> D-Tagatose 1,6-bisphosphate + ADP (R03236, EC 2.7.1.11). Catalysed by 6-phosphofructokinase 1: pfkA; 6-phosphofructokinase 2: pfkB.
D-Tagatose 1,6-bisphosphate <=> D-Glyceraldehyde 3-phosphate. D-Tagatose 1,6-bisphosphate <=> Glycerone phosphate + D-Glyceraldehyde 3-phosphate (R01069, EC 4.1.2.40). Catalysed by tagatose 1,6-diphosphate aldolase GatY/KbaY: gatY (ECW_m2297), kbaY (ECW_m3407); D-tagatose-1,6-bisphosphate aldolase subunit GatZ/KbaZ: gatZ (ECW_m2296), kbaZ (ECW_m3400).
D-Tagatose 6-phosphate <=> D-Tagatose 1,6-bisphosphate. CTP + D-Tagatose 6-phosphate <=> CDP + D-Tagatose 1,6-bisphosphate (R03237, EC 2.7.1.11). Catalysed by 6-phosphofructokinase 1: pfkA; 6-phosphofructokinase 2: pfkB.
D-Tagatose 6-phosphate <=> D-Tagatose 1,6-bisphosphate. UTP + D-Tagatose 6-phosphate <=> UDP + D-Tagatose 1,6-bisphosphate (R03238, EC 2.7.1.11). Catalysed by 6-phosphofructokinase 1: pfkA; 6-phosphofructokinase 2: pfkB.
D-Tagatose 6-phosphate <=> D-Tagatose 1,6-bisphosphate. ITP + D-Tagatose 6-phosphate <=> IDP + D-Tagatose 1,6-bisphosphate (R03239, EC 2.7.1.11). Catalysed by 6-phosphofructokinase 1: pfkA; 6-phosphofructokinase 2: pfkB.
myo-Inositol 4-phosphate <=> myo-Inositol. myo-Inositol 4-phosphate + H2O <=> myo-Inositol + Orthophosphate (R01186, EC 3.1.3.25). Catalysed by myo-inositol-1(or 4)-monophosphatase: suhB.
Glycerone <=> Glycerone phosphate. Phosphoenolpyruvate + Glycerone <=> Pyruvate + Glycerone phosphate (R01012, EC 2.7.1.121). Catalysed by phosphoenolpyruvate---glycerone phosphotransferase subunit DhaK: dhaK (ECW_m1286); phosphoenolpyruvate---glycerone phosphotransferase subunit DhaL: dhaL (ECW_m1285); phosphoenolpyruvate---glycerone phosphotransferase subunit DhaM: dhaM (ECW_m1284).
Glycerone <=> Glycerol. Glycerol + NAD+ <=> Glycerone + NADH + H+ (R01034, EC 1.1.1.6). Catalysed by glycerol dehydrogenase: gldA (ECW_m4302).
4-Aminobutyraldehyde <=> 4-Aminobutanoate. 4-Aminobutyraldehyde + NAD+ + H2O <=> 4-Aminobutanoate + NADH + H+ (R02549, EC 1.2.1.19). Catalysed by aminobutyraldehyde dehydrogenase: ydcW.
N-Methylputrescine <=> 1-Methylpyrrolinium. N-Methylputrescine + Oxygen + H+ <=> 1-Methylpyrrolinium + Hydrogen peroxide + Ammonia (R04027, EC 1.4.3.21). Catalysed by primary-amine oxidase: tynA.
Putrescine <=> N-Acetylputrescine. Acetyl-CoA + Putrescine <=> CoA + N-Acetylputrescine (R01154, EC 2.3.1.57). Catalysed by diamine N-acetyltransferase: speG (ECW_m1749).
Putrescine <=> 4-Aminobutyraldehyde. Putrescine + 2-Oxoglutarate <=> 4-Aminobutyraldehyde + L-Glutamate (R01155, EC 2.6.1.82). Catalysed by putrescine aminotransferase: ygjG.
3,4-Dihydroxymandelaldehyde <=> 3,4-Dihydroxyphenylethyleneglycol. 3,4-Dihydroxyphenylethyleneglycol + NAD+ <=> 3,4-Dihydroxymandelaldehyde + NADH + H+ (R04880, EC 1.1.1.1). Catalysed by S-(hydroxymethyl)glutathione dehydrogenase / alcohol dehydrogenase: frmA; acetaldehyde dehydrogenase / alcohol dehydrogenase: adhE; alcohol dehydrogenase, propanol-preferring: adhP; alcohol dehydrogenase: yiaY (ECW_m3864).
Creatinine <=> N-Methylhydantoin. Creatinine + H2O <=> N-Methylhydantoin + Ammonia (R02922, EC 3.5.4.21). Catalysed by cytosine/creatinine deaminase: codA.
L-Glutamate 5-semialdehyde <=> L-Glutamate. L-Glutamate 5-semialdehyde + NAD+ + H2O <=> L-Glutamate + NADH + H+ (R00245, EC 1.2.1.88). Catalysed by RHH-type transcriptional regulator, proline utilization regulon repressor / proline dehydrogenase / delta 1-pyrroline-5-carboxylate dehydrogenase: putA.
3'-Phosphoadenylyl sulfate <=> Adenylyl sulfate. 3'-Phosphoadenylyl sulfate + H2O <=> Adenylyl sulfate + Orthophosphate (R00508, EC 3.1.3.7). Catalysed by 3'(2'), 5'-bisphosphate nucleotidase: cysQ (ECW_m4578).
Galactitol <=> Galactitol 1-phosphate. Galactitol + Protein N(pi)-phospho-L-histidine <=> Galactitol 1-phosphate + Protein histidine (R05570, EC 2.7.1.200). Catalysed by galactitol PTS system EIIA component: gatA (ECW_m2295); galactitol PTS system EIIB component: gatB (ECW_m2294); galactitol PTS system EIIC component: gatC (ECW_m2293).
Galactitol 1-phosphate <=> D-Tagatose 6-phosphate. Galactitol 1-phosphate + NAD+ <=> D-Tagatose 6-phosphate + NADH + H+ (R05571, EC 1.1.1.251). Catalysed by galactitol-1-phosphate 5-dehydrogenase: gatD (ECW_m2292).
D-Galactose <=> D-Tagatose (R13545, EC 5.3.1.4). Catalysed by L-arabinose isomerase: araA.
Lactose <=> alpha-D-Glucose + D-Galactose. Lactose + H2O <=> alpha-D-Glucose + D-Galactose (R01678, EC 3.2.1.23). Catalysed by beta-galactosidase: lacZ (ECW_m0422); evolved beta-galactosidase subunit alpha: ebgA (ECW_m3343); evolved beta-galactosidase subunit beta: ebgC (ECW_m3344).
Raffinose <=> Sucrose. Raffinose + H2O <=> D-Galactose + Sucrose (R01103, EC 3.2.1.22). Catalysed by alpha-galactosidase: melA (ECW_m4479).
Raffinose <=> Melibiose. Raffinose + H2O <=> Melibiose + D-Fructose (R02410, EC 3.2.1.26). Catalysed by beta-fructofuranosidase: cscA.
Melibiose <=> D-Glucose. Melibiose + H2O <=> D-Galactose + D-Glucose (R01101, EC 3.2.1.22). Catalysed by alpha-galactosidase: melA.
Stachyose <=> D-Gal alpha 1->6D-Gal alpha 1->6D-Glucose. Stachyose + H2O <=> D-Gal alpha 1->6D-Gal alpha 1->6D-Glucose + D-Fructose (R03635, EC 3.2.1.26). Catalysed by beta-fructofuranosidase: cscA.
D-Gal alpha 1->6D-Gal alpha 1->6D-Glucose <=> D-Galactose. D-Gal alpha 1->6D-Gal alpha 1->6D-Glucose + H2O <=> D-Galactose + Melibiose (R05549, EC 3.2.1.22). Catalysed by alpha-galactosidase: melA.
Raffinose <=> Stachyose. Stachyose + H2O <=> Raffinose + D-Galactose (R03634, EC 3.2.1.22). Catalysed by alpha-galactosidase: melA.
sn-Glycerol 3-phosphate <=> Glycerone phosphate. sn-Glycerol 3-phosphate + NAD+ <=> Glycerone phosphate + NADH + H+ (R00842, EC 1.1.1.94). Catalysed by glycerol-3-phosphate dehydrogenase (NAD(P)+): gpsA (ECW_m3887).
sn-Glycerol 3-phosphate <=> Glycerone phosphate. sn-Glycerol 3-phosphate + NADP+ <=> Glycerone phosphate + NADPH + H+ (R00844, EC 1.1.1.94). Catalysed by glycerol-3-phosphate dehydrogenase (NAD(P)+): gpsA.
sn-Glycerol 3-phosphate <=> Glycerol. ATP + Glycerol <=> ADP + sn-Glycerol 3-phosphate (R00847, EC 2.7.1.30). Catalysed by glycerol kinase: glpK (ECW_m4278).
sn-Glycerol 3-phosphate <=> Glycerone phosphate. sn-Glycerol 3-phosphate + FAD <=> Glycerone phosphate + FADH2 (R00848, EC 1.1.5.3). Catalysed by glycerol-3-phosphate dehydrogenase: glpA (ECW_m2435), glpD (ECW_m3683); glycerol-3-phosphate dehydrogenase subunit B: glpB (ECW_m2436); glycerol-3-phosphate dehydrogenase subunit C: glpC (ECW_m2437).
sn-Glycerol 3-phosphate <=> 1-Acyl-sn-glycerol 3-phosphate. Acyl phosphate + sn-Glycerol 3-phosphate <=> 1-Acyl-sn-glycerol 3-phosphate + Orthophosphate (R12241, EC 2.3.1.275). Catalysed by acyl phosphate:glycerol-3-phosphate acyltransferase: ygiH (ECW_m3326).
1-Organyl-2-lyso-sn-glycero-3-phosphocholine <=> 1-Radyl-2-acyl-sn-glycero-3-phosphocholine. 1-Radyl-2-acyl-sn-glycero-3-phosphocholine + H2O <=> 1-Organyl-2-lyso-sn-glycero-3-phosphocholine + Carboxylate (R07387, EC 3.1.1.4). Catalysed by phospholipase A1/A2: pldA.
1,2-Diacyl-sn-glycerol <=> Phosphatidate. ATP + 1,2-Diacyl-sn-glycerol <=> ADP + Phosphatidate (R02240, EC 2.7.1.107). Catalysed by diacylglycerol kinase (ATP): dgkA (ECW_m4408).
N-Acetyl-D-glucosamine 6-phosphate <=> D-Glucosamine 6-phosphate. N-Acetyl-D-glucosamine 6-phosphate + H2O <=> D-Glucosamine 6-phosphate + Acetate (R02059, EC 3.5.1.25). Catalysed by N-acetylglucosamine-6-phosphate deacetylase: nagA (ECW_m0728).
N-Acetyl-D-glucosamine 6-phosphate <=> N-Acetyl-D-mannosamine 6-phosphate (R02087, EC 5.1.3.9). Catalysed by N-acylglucosamine-6-phosphate 2-epimerase: nanE (ECW_m3490).
N-Acetyl-D-glucosamine 6-phosphate <=> N-Acetylmuramic acid 6-phosphate. (R)-Lactate + N-Acetyl-D-glucosamine 6-phosphate <=> N-Acetylmuramic acid 6-phosphate + H2O (R08555, EC 4.2.1.126). Catalysed by N-acetylmuramic acid 6-phosphate etherase: murQ (ECW_m2656).
Ethylene glycol <=> Glycolaldehyde. Ethylene glycol + NAD+ <=> Glycolaldehyde + NADH + H+ (R01781, EC 1.1.1.77). Catalysed by lactaldehyde reductase: fucO (ECW_m3009).
Phytic acid <=> Inositol 1,2,3,5,6-pentakisphosphate. Phytic acid + H2O <=> Inositol 1,2,3,5,6-pentakisphosphate + Orthophosphate (R03372, EC 3.1.3.26). Catalysed by 4-phytase / acid phosphatase: appA.
Lactosylceramide <=> Globotriaosylceramide. H2O + Globotriaosylceramide <=> D-Galactose + Lactosylceramide (R05961, EC 3.2.1.22). Catalysed by alpha-galactosidase: melA.
5-Dehydro-4-deoxy-D-glucuronate <=> (4S)-4,6-Dihydroxy-2,5-dioxohexanoate (R04383, EC 5.3.1.17). Catalysed by 4-deoxy-L-threo-5-hexosulose-uronate ketol-isomerase: kduI (ECW_m3088).
Ethanolamine <=> Acetaldehyde. Ethanolamine <=> Acetaldehyde + Ammonia (R00749, EC 4.3.1.7). Catalysed by ethanolamine ammonia-lyase large subunit: eutB (ECW_m2669); ethanolamine ammonia-lyase small subunit: eutC (ECW_m2668); ethanolamine utilization protein EutA: eutA (ECW_m2670).
CDP-diacylglycerol <=> Phosphatidylglycerophosphate. CDP-diacylglycerol + sn-Glycerol 3-phosphate <=> CMP + Phosphatidylglycerophosphate (R01801, EC 2.7.8.5). Catalysed by CDP-diacylglycerol---glycerol-3-phosphate 3-phosphatidyltransferase: pgsA (ECW_m2086).
Phosphatidylglycerophosphate <=> Phosphatidylglycerol. Phosphatidylglycerophosphate + H2O <=> Phosphatidylglycerol + Orthophosphate (R02029, EC 3.1.3.27). Catalysed by phosphatidylglycerophosphatase A: pgpA (ECW_m0487); phosphatidylglycerophosphatase B: pgpB (ECW_m1372).
Cardiolipin <=> Phosphatidylglycerol. 2 Phosphatidylglycerol <=> Cardiolipin + Glycerol (R07390, EC 2.7.8.-). Catalysed by cardiolipin synthase A/B: ybhO (ECW_m0845), cls (ECW_m1341).
Cardiolipin <=> Phosphatidylglycerol. Phosphatidylglycerol + Phosphatidylethanolamine <=> Cardiolipin + Ethanolamine (R11062, EC 2.7.8.-). Catalysed by cardiolipin synthase C: ymdC (ECW_m1154).
D-Glucose 6-phosphate <=> D-Glucose. ATP + D-Glucose <=> ADP + D-Glucose 6-phosphate (R00299, EC 2.7.1.2). Catalysed by glucokinase: glk.
D-Glucose 6-phosphate <=> D-Fructose 6-phosphate (R00771, EC 5.3.1.9). Catalysed by glucose-6-phosphate isomerase: pgi.
Lactosylceramide <=> Glucosylceramide. Lactosylceramide + H2O <=> Glucosylceramide + D-Galactose (R03355, EC 3.2.1.23). Catalysed by beta-galactosidase: lacZ.
Glutathione <=> Cys-Gly. Glutathione + H2O <=> Cys-Gly + L-Glutamate (R00494, EC 3.4.19.13). Catalysed by gamma-glutamyltranspeptidase / glutathione hydrolase: ggt (ECW_m3706).
Cys-Gly <=> Glycine + L-Cysteine. Cys-Gly + H2O <=> L-Cysteine + Glycine (R00899, EC 3.4.11.1, 3.4.11.2, 3.4.11.23, 3.4.13.-). Catalysed by leucyl aminopeptidase: pepA (ECW_m4620); aminopeptidase N: pepN (ECW_m1042); dipeptidase D: pepD (ECW_m0351); PepB aminopeptidase: pepB (ECW_m2749).
Glutathione <=> (5-L-Glutamyl)-L-amino acid. Glutathione + L-Amino acid <=> Cys-Gly + (5-L-Glutamyl)-L-amino acid (R01262, EC 2.3.2.2). Catalysed by gamma-glutamyltranspeptidase / glutathione hydrolase: ggt.
Glutathione <=> R-S-Glutathione. RX + Glutathione <=> Halide + R-S-Glutathione (R03522, EC 2.5.1.18). Catalysed by glutathione S-transferase: yliJ (ECW_m0896), gst (ECW_m1803), yfcF (ECW_m2490).
R-S-Glutathione <=> R-S-Cysteinylglycine. R-S-Glutathione + H2O <=> R-S-Cysteinylglycine + L-Glutamate (R03916, EC 2.3.2.2). Catalysed by gamma-glutamyltranspeptidase / glutathione hydrolase: ggt.
R-S-Cysteinylglycine <=> S-Substituted L-cysteine. R-S-Cysteinylglycine + H2O <=> S-Substituted L-cysteine + Glycine (R04951, EC 3.4.11.1, 3.4.11.2, 3.4.11.23, 3.4.13.-). Catalysed by leucyl aminopeptidase: pepA; aminopeptidase N: pepN; dipeptidase D: pepD; PepB aminopeptidase: pepB.
Glutathione disulfide <=> Glutathione. 2 Glutathione + NADP+ <=> Glutathione disulfide + NADPH + H+ (R00115, EC 1.8.1.7). Catalysed by glutathione reductase (NADPH): gor (ECW_m3759).
Glutathione <=> 5-Oxoproline + Cys-Gly. Glutathione <=> Cys-Gly + 5-Oxoproline (R11861, EC 4.3.2.7). Catalysed by glutathione-specific gamma-glutamylcyclotransferase: chaC (ECW_m1310).
Glutathione disulfide <=> Glutathione. Hydrogen peroxide + 2 Glutathione <=> Glutathione disulfide + 2 H2O (R00274, EC 1.11.1.9). Catalysed by glutathione peroxidase: btuE (ECW_m1879).
L-Fucose <=> L-Fuculose (R03163, EC 5.3.1.25, 5.3.1.3). Catalysed by L-fucose/D-arabinose isomerase: fucI (ECW_m3012).
L-Fuculose <=> L-Fuculose 1-phosphate. ATP + L-Fuculose <=> ADP + L-Fuculose 1-phosphate (R03241, EC 2.7.1.51). Catalysed by L-fuculokinase: fucK (ECW_m3013).
L-Fuculose 1-phosphate <=> Glycerone phosphate. L-Fuculose 1-phosphate <=> Glycerone phosphate + (S)-Lactaldehyde (R02262, EC 4.1.2.17). Catalysed by L-fuculose-phosphate aldolase: fucA.
(R)-Malate <=> Pyruvate. (R)-Malate + NAD+ <=> Pyruvate + CO2 + NADH + H+ (R00215, EC 1.1.1.83). Catalysed by tartrate dehydrogenase/decarboxylase / D-malate dehydrogenase: yeaU (ECW_m1969).
(R,R)-Tartaric acid <=> Oxaloacetate. (R,R)-Tartaric acid <=> Oxaloacetate + H2O (R00339, EC 4.2.1.32). Catalysed by L(+)-tartrate dehydratase alpha subunit: ttdA (ECW_m3328); L(+)-tartrate dehydratase beta subunit: ttdB (ECW_m3329).
4-Hydroxy-2-oxoglutarate <=> Glyoxylate. 4-Hydroxy-2-oxoglutarate <=> Pyruvate + Glyoxylate (R00470, EC 4.1.3.42). Catalysed by 2-dehydro-3-deoxyphosphogluconate aldolase / (4S)-4-hydroxy-2-oxoglutarate aldolase: eda.
L-Asparagine <=> L-Aspartate. ATP + L-Aspartate + Ammonia <=> AMP + Diphosphate + L-Asparagine (R00483, EC 6.3.1.1). Catalysed by aspartate--ammonia ligase: asnA (ECW_m4047).
L-Asparagine <=> L-Aspartate. L-Asparagine + H2O <=> L-Aspartate + Ammonia (R00485, EC 3.5.1.1). Catalysed by L-asparaginase: ansA (ECW_m1936), ansB (ECW_m3215); L-asparaginase / beta-aspartyl-peptidase: iaaA (ECW_m0886).
L-Asparagine <=> L-Aspartate. ATP + L-Aspartate + L-Glutamine + H2O <=> AMP + Diphosphate + L-Asparagine + L-Glutamate (R00578, EC 6.3.5.4). Catalysed by asparagine synthase (glutamine-hydrolysing): asnB (ECW_m0725).
ITP <=> IDP. ITP + H2O <=> IDP + Orthophosphate (R00719, EC 3.6.1.73). Catalysed by inosine/xanthosine triphosphatase: yjjX (ECW_m4756).
ITP <=> IMP. ITP + H2O <=> IMP + Diphosphate (R00720, EC 3.6.1.66). Catalysed by XTP/dITP diphosphohydrolase: rdgB; nucleoside triphosphate diphosphatase: mazG.
ITP <=> IDP. ATP + IDP <=> ADP + ITP (R00722, EC 2.7.4.6). Catalysed by nucleoside-diphosphate kinase: ndk.
Ethanol <=> Acetaldehyde. Ethanol + NADP+ <=> Acetaldehyde + NADPH + H+ (R00746, EC 1.1.1.2). Catalysed by alcohol/geraniol dehydrogenase (NADP+): yjgB (ECW_m4629); alcohol dehydrogenase (NADP+): yahK (ECW_m0404).
Ethanol <=> Acetaldehyde. Ethanol + NAD+ <=> Acetaldehyde + NADH + H+ (R00754, EC 1.1.1.1). Catalysed by S-(hydroxymethyl)glutathione dehydrogenase / alcohol dehydrogenase: frmA; alcohol dehydrogenase: eutG (ECW_m2672); acetaldehyde dehydrogenase / alcohol dehydrogenase: adhE; alcohol dehydrogenase, propanol-preferring: adhP; alcohol dehydrogenase: yiaY.
D-Sorbitol <=> D-Fructose. D-Sorbitol + NAD+ <=> D-Fructose + NADH + H+ (R00875, EC 1.1.1.14). Catalysed by L-iditol 2-dehydrogenase: ydjJ.
ADP-ribose <=> D-Ribose 5-phosphate. ADP-ribose + H2O <=> AMP + D-Ribose 5-phosphate (R01054, EC 3.6.1.13, 3.6.1.-). Catalysed by ADP-ribose diphosphatase: nudF (ECW_m3300); ADP compounds hydrolase: nudE (ECW_m3652).
Butanal <=> Butanoyl-CoA. Butanal + CoA + NAD+ <=> Butanoyl-CoA + NADH + H+ (R01172, EC 1.2.1.10). Catalysed by acetaldehyde dehydrogenase / alcohol dehydrogenase: adhE; acetaldehyde dehydrogenase: mhpF.
2-Oxosuccinamate <=> Oxaloacetate. 2-Oxosuccinamate + H2O <=> Oxaloacetate + Ammonia (R00348, EC 3.5.1.3). Catalysed by omega-amidase: yafV.
Phenyllactate <=> Phenylpyruvate. Phenyllactate + NAD+ <=> Phenylpyruvate + NADH + H+ (R01370, EC 1.1.1.237). Catalysed by hydroxycarboxylate dehydrogenase B: ybiC (ECW_m0857).
Phenyllactate <=> Phenylpyruvate. Phenyllactate + NADP+ <=> Phenylpyruvate + NADPH + H+ (R01371, EC 1.1.1.237). Catalysed by hydroxycarboxylate dehydrogenase B: ybiC.
Acyl-[acyl-carrier protein] <=> trans-2,3-Dehydroacyl-[acyl-carrier protein]. Acyl-[acyl-carrier protein] + NADP+ <=> trans-2,3-Dehydroacyl-[acyl-carrier protein] + NADPH + H+ (R01404, EC 1.3.1.10). Catalysed by enoyl-[acyl-carrier protein] reductase I: fabI.
5-Methylcytosine <=> Thymine. 5-Methylcytosine + H2O <=> Thymine + Ammonia (R01411, EC 3.5.4.1). Catalysed by cytosine/creatinine deaminase: codA.
D-Xylose <=> D-Xylulose (R01432, EC 5.3.1.5). Catalysed by xylose isomerase: xylA.
Cob(I)alamin <=> Cobamide coenzyme. ATP + Cob(I)alamin <=> Triphosphate + Cobamide coenzyme (R01492, EC 2.5.1.154, 2.5.1.17). Catalysed by ethanolamine utilization cobalamin adenosyltransferase: eutT (ECW_m2678); cob(I)alamin adenosyltransferase: btuR.
Deoxycytidine <=> dCMP. dCMP + H2O <=> Deoxycytidine + Orthophosphate (R01664, EC 3.1.3.5, 3.1.3.89, 3.1.3.-). Catalysed by 5'-nucleotidase: ECW_m4633; 5'-nucleotidase: nagD; 5'/3'-nucleotidase: surE; 5'-deoxynucleotidase: yfbR; pyrimidine 5'-nucleotidase: yjjG; 5'-nucleotidase / UDP-sugar diphosphatase: ushA.
Butanoic acid <=> Butanoyl-CoA. Butanoyl-CoA + Acetate <=> Butanoic acid + Acetyl-CoA (R01179, EC 2.8.3.8). Catalysed by acetate CoA-transferase: ydiF.
Pyridoxal <=> Pyridoxine. Pyridoxine + NADP+ <=> Pyridoxal + NADPH + H+ (R01708, EC 1.1.1.65). Catalysed by pyridoxine 4-dehydrogenase: ydbC (ECW_m1535).
Pyridoxal <=> Pyridoxamine. Pyridoxamine + H2O + Oxygen <=> Pyridoxal + Ammonia + Hydrogen peroxide (R01710, EC 1.4.3.5). Catalysed by pyridoxamine 5'-phosphate oxidase: pdxH.
Pyridoxal <=> Pyridoxine. Pyridoxine + Oxygen <=> Pyridoxal + Hydrogen peroxide (R01711, EC 1.4.3.5). Catalysed by pyridoxamine 5'-phosphate oxidase: pdxH.
(R)-S-Lactoylglutathione <=> (R)-Lactate. (R)-S-Lactoylglutathione + H2O <=> Glutathione + (R)-Lactate (R01736, EC 3.1.2.6). Catalysed by hydroxyacylglutathione hydrolase: gloB (ECW_m0209), ycbL (ECW_m1037).
2-Keto-D-gluconic acid <=> D-Gluconic acid. D-Gluconic acid + NADP+ <=> 2-Keto-D-gluconic acid + NADPH + H+ (R01739, EC 1.1.1.215). Catalysed by glyoxylate/hydroxypyruvate/2-ketogluconate reductase: ghrB.
O-Acetyl-L-homoserine <=> L-Homoserine. Acetyl-CoA + L-Homoserine <=> CoA + O-Acetyl-L-homoserine (R01776, EC 2.3.1.31). Catalysed by homoserine O-succinyltransferase/O-acetyltransferase: metA.
Quinate <=> 3-Dehydroquinate. Quinate + NAD+ <=> 3-Dehydroquinate + NADH + H+ (R01872, EC 1.1.1.282). Catalysed by quinate/shikimate dehydrogenase: ydiB.
Glutathionylspermidine <=> Spermidine + Glutathione. ATP + Glutathione + Spermidine <=> ADP + Orthophosphate + Glutathionylspermidine (R01917, EC 6.3.1.8). Catalysed by glutathionylspermidine amidase/synthetase: gsp (ECW_m3262).
Glutathionylspermidine <=> Spermidine + Glutathione. Glutathionylspermidine + H2O <=> Glutathione + Spermidine (R01918, EC 3.5.1.78). Catalysed by glutathionylspermidine amidase/synthetase: gsp.
O-Acetyl-L-homoserine <=> L-Homocysteine. O-Acetyl-L-homoserine + Thiosulfate + Thioredoxin + H+ <=> L-Homocysteine + Sulfite + Thioredoxin disulfide + Acetate (R02026). Catalysed by cystathionine gamma-synthase: metB.
Mannitol <=> D-Mannitol 1-phosphate. D-Mannitol 1-phosphate + H2O <=> Mannitol + Orthophosphate (R02167, EC 3.1.3.22). Catalysed by mannitol-1-/sugar-/sorbitol-6-phosphatase: yfbT (ECW_m2482); mannitol-1-/sugar-/sorbitol-6-/2-deoxyglucose-6-phosphatase: yniC (ECW_m1896).
D-Mannitol 1-phosphate <=> D-Fructose 6-phosphate. D-Mannitol 1-phosphate + NAD+ <=> D-Fructose 6-phosphate + NADH + H+ (R00758, EC 1.1.1.17). Catalysed by mannitol-1-phosphate 5-dehydrogenase: mtlD (ECW_m3876).
Propane-1,2-diol <=> (S)-Lactaldehyde. Propane-1,2-diol + NAD+ <=> (S)-Lactaldehyde + NADH + H+ (R02257, EC 1.1.1.77). Catalysed by lactaldehyde reductase: fucO.
(S)-Lactaldehyde <=> (S)-Lactate. (S)-Lactaldehyde + NAD+ + H2O <=> (S)-Lactate + NADH + H+ (R01446, EC 1.2.1.22). Catalysed by lactaldehyde dehydrogenase / glycolaldehyde dehydrogenase: aldA.
(S)-Lactaldehyde <=> Methylglyoxal. (S)-Lactaldehyde + NAD+ <=> Methylglyoxal + NADH + H+ (R10715, EC 1.1.1.6). Catalysed by glycerol dehydrogenase: gldA.
Arachidonate <=> Phosphatidylcholine. Phosphatidylcholine + H2O <=> 1-Acyl-sn-glycero-3-phosphocholine + Arachidonate (R01317, EC 3.1.1.4). Catalysed by phospholipase A1/A2: pldA.
Nicotinamide-beta-riboside <=> Nicotinamide. Nicotinamide-beta-riboside + Orthophosphate <=> Nicotinamide + alpha-D-Ribose 1-phosphate (R02294, EC 2.4.2.1). Catalysed by purine-nucleoside phosphorylase: deoD.
Nicotinamide-beta-riboside <=> Nicotinamide D-ribonucleotide. Nicotinamide D-ribonucleotide + H2O <=> Nicotinamide-beta-riboside + Orthophosphate (R02323, EC 3.1.3.5). Catalysed by 5'-nucleotidase: ECW_m4633; 5'-nucleotidase: nagD; 5'/3'-nucleotidase: surE; 5'-nucleotidase / UDP-sugar diphosphatase: ushA.
Nicotinamide D-ribonucleotide <=> NAD+. NAD+ + H2O <=> AMP + Nicotinamide D-ribonucleotide (R00103, EC 3.6.1.22, 3.6.1.9). Catalysed by NAD+ diphosphatase: nudC; nucleoside triphosphate diphosphatase: mazG.
Nicotinamide D-ribonucleotide <=> NAD+. ATP + Nicotinamide D-ribonucleotide <=> Diphosphate + NAD+ (R00137, EC 2.7.7.1, 2.7.7.18). Catalysed by nicotinate-nucleotide adenylyltransferase: nadD; HTH-type transcriptional regulator, transcriptional repressor of NAD biosynthesis genes: nadR.
Nicotinamide D-ribonucleotide <=> Nicotinate D-ribonucleotide. Nicotinamide D-ribonucleotide + H2O <=> Nicotinate D-ribonucleotide + Ammonia (R02322, EC 3.5.1.42). Catalysed by nicotinamide-nucleotide amidase: ygaD (ECW_m2899).
Nicotinamide-beta-riboside <=> Nicotinamide D-ribonucleotide. ATP + Nicotinamide-beta-riboside <=> ADP + Nicotinamide D-ribonucleotide (R02324, EC 2.7.1.22). Catalysed by HTH-type transcriptional regulator, transcriptional repressor of NAD biosynthesis genes: nadR.
L-Rhamnose <=> L-Rhamnulose (R02437, EC 5.3.1.14). Catalysed by L-rhamnose isomerase: rhaA (ECW_m4212).
L-Rhamnulose <=> L-Rhamnulose 1-phosphate. ATP + L-Rhamnulose <=> ADP + L-Rhamnulose 1-phosphate (R03014, EC 2.7.1.5). Catalysed by rhamnulokinase: rhaB.
L-Rhamnulose 1-phosphate <=> Glycerone phosphate. L-Rhamnulose 1-phosphate <=> Glycerone phosphate + (S)-Lactaldehyde (R02263, EC 4.1.2.19). Catalysed by rhamnulose-1-phosphate aldolase: rhaD.
Deoxycytidine <=> Deoxyuridine. Deoxycytidine + H2O <=> Deoxyuridine + Ammonia (R02485, EC 3.5.4.5). Catalysed by cytidine deaminase: cdd.
Deoxyuridine <=> dUMP. ATP + Deoxyuridine <=> ADP + dUMP (R02099, EC 2.7.1.21). Catalysed by thymidine kinase: tdk.
Deoxyuridine <=> dUMP. dUMP + H2O <=> Deoxyuridine + Orthophosphate (R02102, EC 3.1.3.5, 3.1.3.89, 3.1.3.-). Catalysed by 5'-nucleotidase: ECW_m4633; 5'-nucleotidase: nagD; 5'/3'-nucleotidase: surE; 5'-deoxynucleotidase: yfbR; pyrimidine 5'-nucleotidase: yjjG; 5'-nucleotidase / UDP-sugar diphosphatase: ushA.
Deoxyuridine <=> Uracil. Deoxyuridine + Orthophosphate <=> Uracil + 2-Deoxy-D-ribose 1-phosphate (R02484, EC 2.4.2.3, 2.4.2.4, 2.4.2.1). Catalysed by uridine phosphorylase: udp; thymidine phosphorylase: deoA; purine-nucleoside phosphorylase: deoD.
(R)-Lactaldehyde <=> Methylglyoxal. (R)-Lactaldehyde + NAD+ <=> Methylglyoxal + NADH + H+ (R02527, EC 1.1.1.79). Catalysed by glyoxylate/hydroxypyruvate reductase: ghrA.
(R)-S-Lactoylglutathione <=> Methylglyoxal. (R)-S-Lactoylglutathione <=> Glutathione + Methylglyoxal (R02530, EC 4.4.1.5). Catalysed by lactoylglutathione lyase: gloA (ECW_m1818).
N-Trimethyl-2-aminoethylphosphonate <=> CMP-N-trimethyl-2-aminoethylphosphonate. CTP + N-Trimethyl-2-aminoethylphosphonate <=> Diphosphate + CMP-N-trimethyl-2-aminoethylphosphonate (R02590, EC 2.7.7.15). Catalysed by choline-phosphate cytidylyltransferase: ECW_m0264.

The pathway described above: Metabolic pathways - Escherichia coli W
KEGG pathway elw01100
